One subsystem of Recon3D_consistent (saracardoso/Metabolic_Models), a genome-scale metabolic model of Homo sapiens: 5 reactions and 2 genes.
The model file names no subsystems; reactions are grouped by the subsystem or pathway that their identifiers have in BiGG, VMH, KEGG or MetaCyc, so a group may be only a fragment of its pathway.

- H2O + Thiamine diphosphate -> H+ + Phosphate + Thiamin monophosphate in the mitochondria. Thiamin pyrophosphatase, mitochondrial (EC 3.6.1.-, 3.6.1.15), no gene assigned.
- H2O + Thiamin monophosphate -> Phosphate + Thiamin in the cytosol. Thiamin phosphatase (EC 3.1.3.2), no gene assigned.
- ATP + Thiamin -> AMP + H+ + Thiamine diphosphate in the cytosol. Thiamine diphosphokinase (EC 2.7.6.2), encoded by TPK1.
- ATP + Thiamine diphosphate -> ADP + Thiamin triphosphate in the cytosol. Thiamine diphosphate kinase (EC 2.7.6.2, 2.7.4.15), no gene assigned.
- H2O + Thiamin triphosphate -> H+ + Phosphate + Thiamine diphosphate in the cytosol. Thiamine-triphosphatase (EC 3.6.1.28), encoded by THTPA.

Genes: THTPA, TPK1

Subsystem: Thiamine metabolism